Pathway: Peptidoglycan biosynthesis - Massilia sp. YMA4
KEGG pathway masy00550
Organism: Massilia sp. YMA4 (Prokaryotes > Bacteria > Betaproteobacteria > Massilia)
Genes are placed on KEGG's reference pathway by orthology. The organism may not use every step.
Class: Metabolism > Glycan biosynthesis and metabolism

[Reactions]
* UDP-N-acetyl-alpha-D-glucosamine => UDP-N-acetyl-3-(1-carboxyvinyl)-D-glucosamine. Phosphoenolpyruvate + UDP-N-acetyl-alpha-D-glucosamine <=> UDP-N-acetyl-3-(1-carboxyvinyl)-D-glucosamine + Orthophosphate (R00660, EC 2.5.1.7). Catalysed by UDP-N-acetylglucosamine 1-carboxyvinyltransferase: murA (DPH57_20930).
* UDP-N-acetyl-3-(1-carboxyvinyl)-D-glucosamine => UDP-N-acetylmuramate. UDP-N-acetylmuramate + NAD+ <=> UDP-N-acetyl-3-(1-carboxyvinyl)-D-glucosamine + NADH + H+ (R03191, EC 1.3.1.98). Catalysed by UDP-N-acetylmuramate dehydrogenase: DPH57_11780.
* UDP-N-acetylmuramate => UDP-N-acetylmuramoyl-L-alanine. ATP + UDP-N-acetylmuramate + L-Alanine <=> ADP + Orthophosphate + UDP-N-acetylmuramoyl-L-alanine (R03193, EC 6.3.2.8). Catalysed by UDP-N-acetylmuramate--alanine ligase: DPH57_14885.
* UDP-N-acetylmuramoyl-L-alanine => UDP-N-acetylmuramoyl-L-alanyl-D-glutamate. ATP + UDP-N-acetylmuramoyl-L-alanine + D-Glutamate <=> ADP + Orthophosphate + UDP-N-acetylmuramoyl-L-alanyl-D-glutamate (R02783, EC 6.3.2.9). Catalysed by UDP-N-acetylmuramoylalanine--D-glutamate ligase: DPH57_14900.
* UDP-N-acetylmuramoyl-L-alanyl-gamma-D-glutamyl-L-lysine + D-Alanyl-D-alanine => UDPMurNAc(oyl-L-Ala-D-gamma-Glu-L-Lys-D-Ala-D-Ala). ATP + UDP-N-acetylmuramoyl-L-alanyl-gamma-D-glutamyl-L-lysine + D-Alanyl-D-alanine <=> ADP + Orthophosphate + UDPMurNAc(oyl-L-Ala-D-gamma-Glu-L-Lys-D-Ala-D-Ala) (R04573, EC 6.3.2.10). Catalysed by UDP-N-acetylmuramoyl-tripeptide--D-alanyl-D-alanine ligase: DPH57_14910.
* UDPMurNAc(oyl-L-Ala-D-gamma-Glu-L-Lys-D-Ala-D-Ala) + di-trans,poly-cis-Undecaprenyl phosphate => MurAc(oyl-L-Ala-D-gamma-Glu-L-Lys-D-Ala-D-Ala)-diphospho-undecaprenol. UDPMurNAc(oyl-L-Ala-D-gamma-Glu-L-Lys-D-Ala-D-Ala) + di-trans,poly-cis-Undecaprenyl phosphate <=> UMP + MurAc(oyl-L-Ala-D-gamma-Glu-L-Lys-D-Ala-D-Ala)-diphospho-undecaprenol (R05629, EC 2.7.8.13). Catalysed by phospho-N-acetylmuramoyl-pentapeptide-transferase: DPH57_14905.
* MurAc(oyl-L-Ala-D-gamma-Glu-L-Lys-D-Ala-D-Ala)-diphospho-undecaprenol => Undecaprenyl-diphospho-N-acetylmuramoyl-(N-acetylglucosamine)-L-alanyl-gamma-D-glutamyl-L-lysyl-D-alanyl-D-alanine. MurAc(oyl-L-Ala-D-gamma-Glu-L-Lys-D-Ala-D-Ala)-diphospho-undecaprenol + UDP-N-acetyl-alpha-D-glucosamine <=> Undecaprenyl-diphospho-N-acetylmuramoyl-(N-acetylglucosamine)-L-alanyl-gamma-D-glutamyl-L-lysyl-D-alanyl-D-alanine + UDP (R05662, EC 2.4.1.227). Catalysed by UDP-N-acetylglucosamine--N-acetylmuramyl-(pentapeptide) pyrophosphoryl-undecaprenol N-acetylglucosamine transferase: murG (DPH57_14890).
* UDP-N-acetylmuramoyl-L-alanyl-D-glutamate => UDP-N-acetylmuramoyl-L-alanyl-gamma-D-glutamyl-meso-2,6-diaminopimelate. ATP + UDP-N-acetylmuramoyl-L-alanyl-D-glutamate + meso-2,6-Diaminoheptanedioate <=> ADP + Orthophosphate + UDP-N-acetylmuramoyl-L-alanyl-gamma-D-glutamyl-meso-2,6-diaminopimelate (R02788, EC 6.3.2.13). Catalysed by UDP-N-acetylmuramoyl-L-alanyl-D-glutamate--2,6-diaminopimelate ligase: DPH57_14915.
* UDP-N-acetylmuramoyl-L-alanyl-gamma-D-glutamyl-meso-2,6-diaminopimelate + D-Alanyl-D-alanine => UDP-N-acetylmuramoyl-L-alanyl-D-glutamyl-6-carboxy-L-lysyl-D-alanyl-D-alanine. ATP + UDP-N-acetylmuramoyl-L-alanyl-gamma-D-glutamyl-meso-2,6-diaminopimelate + D-Alanyl-D-alanine <=> ADP + Orthophosphate + UDP-N-acetylmuramoyl-L-alanyl-D-glutamyl-6-carboxy-L-lysyl-D-alanyl-D-alanine (R04617, EC 6.3.2.10). Catalysed by UDP-N-acetylmuramoyl-tripeptide--D-alanyl-D-alanine ligase: DPH57_14910.
* UDP-N-acetylmuramoyl-L-alanyl-D-glutamyl-6-carboxy-L-lysyl-D-alanyl-D-alanine + di-trans,poly-cis-Undecaprenyl phosphate => Undecaprenyl-diphospho-N-acetylmuramoyl-L-alanyl-D-glutamyl-meso-2,6-diaminopimeloyl-D-alanyl-D-alanine. UDP-N-acetylmuramoyl-L-alanyl-D-glutamyl-6-carboxy-L-lysyl-D-alanyl-D-alanine + di-trans,poly-cis-Undecaprenyl phosphate <=> UMP + Undecaprenyl-diphospho-N-acetylmuramoyl-L-alanyl-D-glutamyl-meso-2,6-diaminopimeloyl-D-alanyl-D-alanine (R05630, EC 2.7.8.13). Catalysed by phospho-N-acetylmuramoyl-pentapeptide-transferase: DPH57_14905.
* Undecaprenyl-diphospho-N-acetylmuramoyl-L-alanyl-D-glutamyl-meso-2,6-diaminopimeloyl-D-alanyl-D-alanine => Undecaprenyl-diphospho-N-acetylmuramoyl-(N-acetylglucosamine)-L-alanyl-D-glutamyl-meso-2,6-diaminopimeloyl-D-alanyl-D-alanine. Undecaprenyl-diphospho-N-acetylmuramoyl-L-alanyl-D-glutamyl-meso-2,6-diaminopimeloyl-D-alanyl-D-alanine + UDP-N-acetyl-alpha-D-glucosamine <=> Undecaprenyl-diphospho-N-acetylmuramoyl-(N-acetylglucosamine)-L-alanyl-D-glutamyl-meso-2,6-diaminopimeloyl-D-alanyl-D-alanine + UDP (R05032, EC 2.4.1.227). Catalysed by UDP-N-acetylglucosamine--N-acetylmuramyl-(pentapeptide) pyrophosphoryl-undecaprenol N-acetylglucosamine transferase: murG.
* UDP-N-acetyl-3-(1-carboxyvinyl)-D-glucosamine => UDP-N-acetylmuramate. UDP-N-acetylmuramate + NADP+ <=> UDP-N-acetyl-3-(1-carboxyvinyl)-D-glucosamine + NADPH + H+ (R03192, EC 1.3.1.98). Catalysed by UDP-N-acetylmuramate dehydrogenase: DPH57_11780.
* D-Alanine <=> D-Alanyl-D-alanine. ATP + 2 D-Alanine <=> ADP + Orthophosphate + D-Alanyl-D-alanine (R01150, EC 6.3.2.4). Catalysed by D-alanine-D-alanine ligase: DPH57_14880.
* trans,trans-Farnesyl diphosphate => di-trans,poly-cis-Undecaprenyl diphosphate. trans,trans-Farnesyl diphosphate + 8 Isopentenyl diphosphate <=> di-trans,poly-cis-Undecaprenyl diphosphate + 8 Diphosphate (R06447, EC 2.5.1.31). Catalysed by undecaprenyl diphosphate synthase: uppS (DPH57_04400).
* di-trans,poly-cis-Undecaprenyl diphosphate => di-trans,poly-cis-Undecaprenyl phosphate. di-trans,poly-cis-Undecaprenyl diphosphate + H2O <=> di-trans,poly-cis-Undecaprenyl phosphate + Orthophosphate (R05627, EC 3.6.1.27). Catalysed by undecaprenyl-diphosphatase: DPH57_17940.

[Other genes on the map]
* mtgA (DPH57_16300): monofunctional biosynthetic peptidoglycan transglycosylase [K03814; EC 2.4.99.28]
* DPH57_07430: penicillin-binding protein [K05366; EC 2.4.99.28, 3.4.16.4]
* DPH57_22965: penicillin-binding protein [K05366; EC 2.4.99.28, 3.4.16.4]
* ftsW (DPH57_14895): putative lipid II flippase FtsW [K03588; EC 2.4.99.28]
* DPH57_15810: rod shape-determining protein RodA [K05837; EC 2.4.99.28]
* mrdA (DPH57_15815): penicillin-binding protein 2 [K05515; EC 3.4.16.4]
* DPH57_14920: penicillin-binding protein 2 [K03587; EC 3.4.16.4]
* DPH57_19060: D-alanyl-D-alanine carboxypeptidase [K07258; EC 3.4.16.4]
* DPH57_20735: D-alanyl-D-alanine carboxypeptidase [K07259; EC 3.4.16.4, 3.4.21.-]
